Path2Models BMID000000141991: Steroid degradation
Organism: Bacillus cereus (strain B4264)
6 reactions.
The model assigns no subsystems; reactions are grouped by the KEGG pathway of their KEGG reaction, so a group may be only a fragment of its pathway. Arrows are two-way because the pipeline did not curate directions.

reaction | equation | compartment | EC | gene rule | PMID
4,5:9,10-diseco-3-hydroxy-5,9,17-trioxoandrosta-1(10),2-diene-4-oate hydrolase ( (2Z,4Z)-2-hydroxyhexa-2,4-dienoate-forming) | H2O + 3-Hydroxy-5,9,17-trioxo-4,5:9,10-disecoandrosta-1(10),2-dien-4-oate <=> H(+) + 2-Hydroxy-cis-hex-2,4-dienoate + 9,17-dioxo-1,2,3,4,10,19-hexanorandrostan-5-oate | intracellular | 3.7.1.17 | - | -
3,4-Dihydroxy-9,10-secoandrosta-1,3,5(10)-triene-9,17-dione:oxygen 4,5-oxidoreductase (decyclizing) | H(+) + 3-Hydroxy-5,9,17-trioxo-4,5:9,10-disecoandrosta-1(10),2-dien-4-oate <=> 3,4-dihydroxy-9,10-secoandrosta-1,3,5(10)-triene-9,17-dione + dioxygen | intracellular | 1.13.11.25 | - | -
3-hydroxy-9,10-secoandrosta-1,3,5(10)-triene-9,17-dione,FMNH2:oxygen oxidoreductase | H(+) + H2O + 3,4-dihydroxy-9,10-secoandrosta-1,3,5(10)-triene-9,17-dione + flavin mononucleotide <=> FMNH2 + dioxygen + 3-hydroxy-9,10-secoandrosta-1,3,5(10)-triene-9,17-dione | intracellular | 1.14.14.12 | - | -
R09885 | 3-hydroxy-9,10-secoandrosta-1,3,5(10)-triene-9,17-dione <=> 9alpha-hydroxyandrosta-1,4-diene-3,17-dione | intracellular | - | - | -
androsta-1,4-diene-3,17-dione,NADH:oxygen oxidoreductase (9alpha-hydroxylating) | H2O + 9alpha-hydroxyandrosta-1,4-diene-3,17-dione + NAD(+) <=> H(+) + NADH(2-) + androsta-1,4-diene-3,17-dione + dioxygen | intracellular | 1.14.13.142 | - | -
androstenedione:acceptor Delta1-oxidoreductase | androstenedione + an oxidized electron acceptor <=> AH2 + androsta-1,4-diene-3,17-dione | intracellular | 1.3.99.4 | - | -